One subsystem of AGORA 1.03 Lactobacillus brevis subsp. gravesensis ATCC 27305, a genome-scale metabolic model of Lactobacillus brevis subsp. gravesensis ATCC 27305: 6 reactions and 5 genes.

- cytosine + H2O + H+ => Ammonium + uracil in the cytosol. Cytosine Deaminase (EC 3.5.4.1), encoded by 525310.3.peg.143 or 525310.3.peg.1487.
- phosphate + Uridine <=> alpha-D-Ribose 1-phosphate + uracil in the cytosol. Pyrimidine-Nucleoside Phosphorylase (Uracil) (EC 2.4.2.2, 2.4.2.3), encoded by 525310.3.peg.1851.
- cytosine + alpha-D-Ribose 1-phosphate <=> Cytidine + phosphate in the cytosol. pyrimidine nucleoside phosphorylase cytosine, encoded by 525310.3.peg.1851.
- dCMP + H2O + H+ <=> dUMP + Ammonium in the cytosol. DCMP Deaminase (EC 3.5.4.12), encoded by 525310.3.peg.2809.
- dUTP + H2O => dUMP + H+ + Diphosphate in the cytosol. DUTP Diphosphatase (EC 3.6.1.-, 3.6.1.23, 3.6.1.9), encoded by 525310.3.peg.2597.
- 5-Methylcytosine + H2O + H+ => Ammonium + Thymine in the cytosol. 5-Methylcytosine aminohydrolase, encoded by 525310.3.peg.143 or 525310.3.peg.1487.

Subsystem: Pyrimidine catabolism